Pyruvate metabolism in Streptococcus mutans SM1
Subsystem of AGORA2 Streptococcus mutans SM1, a genome-scale metabolic model of Streptococcus mutans SM1, version 2.01. It holds 16 reactions and 27 genes.

1. acetate kinase, EC 2.7.2.1
   Acetate + ATP <=> Acetyl phosphate + ADP  (cytosol)
   Genes: SMU98_RS05905 or SMU98_RS02185 or I6L88_RS00060
   MetaNetX MNXR390

2. phosphotransacetylase, EC 2.3.1.8
   Acetyl-CoA + phosphate <=> Acetyl phosphate + CoA  (cytosol)
   Genes: WP_002306863.1 or SMU98_RS06630
   MetaNetX MNXR4502

3. acetoin dehydrogenase, EC 1.1.1.5
   (R)-Acetoin + NAD+ => Diacetyl + H+ + NADH  (cytosol)
   Genes: SMU98_RS08250
   MetaNetX MNXR15024

4. (R)-Acetoin racemase
   (R)-Acetoin <=> (S)-Acetoin  (cytosol)
   Genes: WP_002270334.1 or SMU98_RS02710

5. alcohol dehydrogenase (glycerol), EC 1.1.1.1
   D-Glyceraldehyde + H+ + NADH <=> Glycerol + NAD+  (cytosol)
   Genes: SMU98_RS00990 or SMU98_RS04575
   MetaNetX MNXR68334

6. S lactate acetaldehyde lyase formate forming
   L-lactate => Acetaldehyde + Formate  (cytosol)
   Genes: SMU98_RS07035

7. acetaldehyde dehydrogenase (acetylating), EC 1.2.1.10
   Acetaldehyde + CoA + NAD+ <=> Acetyl-CoA + H+ + NADH  (cytosol)
   Genes: SMU98_RS04575
   MetaNetX MNXR353

8. Acetyl-CoA:carbon-dioxide ligase (ADP-forming), EC 6.4.1.2
   Acetyl-CoA + Carboxybiotin-carboxyl-carrier protein => Holocarboxylase (biotin covalent bound to Lys residue of apoC) + Malonyl-CoA  (cytosol)
   Genes: SMU98_RS03935 and SMU98_RS03930
   MetaNetX MNXR48676

9. L-Lactate dehydrogenase, irreversible
   2 Ferricytochrome c + L-lactate => 2 Ferrocytochrome C + 2 H+ + Pyruvate  (cytosol)
   Genes: I6L88_RS03870 or SMU98_RS06995

10. 2-aceto-2-hydroxybutanoate synthase, EC 2.2.1.6
   2-Oxobutanoate + H+ + Pyruvate => (S)-2-Aceto-2-hydroxybutanoate + CO2  (cytosol)
   Genes: I6L88_RS07820 or WP_002307334.1
   MetaNetX MNXR76182

11. pyruvate formate lyase, EC 2.3.1.54
   CoA + Pyruvate => Acetyl-CoA + Formate  (cytosol)
   Genes: (SMU98_RS07580 or SMU98_RS03835) or (SMU98_RS07570 or SMU98_RS04125 or WP_002280716.1)
   MetaNetX MNXR4175

12. L-Lactate dehydrogenase (ubiquinone), EC 1.1.2.3
   L-lactate + Ubiquinone-8 => Pyruvate + Ubiquinol-8  (cytosol)
   Genes: I6L88_RS03870 or SMU98_RS06995
   MetaNetX MNXR55668

13. L-Lactate dehydrogenase (menaquinone), EC 1.1.2.3
   L-lactate + Menaquinone 8 => Menaquinol 8 + Pyruvate  (cytosol)
   Genes: SMU98_RS06995 or I6L88_RS03870
   MetaNetX MNXR69304

14. phosphoenolpyruvate carboxylase, reversible, EC 4.1.1.31
   H+ + Oxaloacetate + phosphate <=> CO2 + H2O + Phosphoenolpyruvate  (cytosol)
   Genes: SMU98_RS08570 or WP_002275040.1
   MetaNetX MNXR4381

15. Hydroxyacylglutathione Hydrolase, EC 3.1.2.6
   H2O + (R)-S-lactoylglutathionate(1-) => Reduced glutathione + H+ + D-lactate  (cytosol)
   Genes: SMU98_RS08245
   Rhea 25248; KEGG R01736; MetaNetX MNXR100353

16. Lactoylglutathione Lyase, EC 4.4.1.5
   Reduced glutathione + methylglyoxal => (R)-S-lactoylglutathionate(1-)  (cytosol)
   Genes: SMU98_RS07980 or WP_002264964.1
   Rhea 19072; KEGG R02530; MetaNetX MNXR100355

Genes: SMU98_RS04575, SMU98_RS03935, SMU98_RS03930, I6L88_RS07820, WP_002307334.1, SMU98_RS05905, SMU98_RS02185, I6L88_RS00060, SMU98_RS08250, WP_002270334.1, SMU98_RS02710, SMU98_RS00990, SMU98_RS08245, SMU98_RS07035, SMU98_RS07980, WP_002264964.1, I6L88_RS03870, SMU98_RS06995, SMU98_RS07580, SMU98_RS03835, SMU98_RS07570, SMU98_RS04125, WP_002280716.1, SMU98_RS08570, WP_002275040.1, WP_002306863.1, SMU98_RS06630